One subsystem of Generated by homology with MetaCyc database (JunGeng/Microbiota-D3), a genome-scale metabolic model of Alistipes sp. HGB5: 8 reactions and 8 genes.

- 2-phospho-D-glycerate ⇌ 3-phospho-D-glycerate in the system. 2,3-bisphosphoglycerate-dependent phosphoglycerate mutase (EC 5.4.2.11), encoded by WP_009598232.1.
- ATP + 3-phospho-D-glycerate ⇌ ADP + 3-phospho-D-glyceroyl-phosphate in the system. phosphoglycerate kinase;3-phosphoglycerate kinase (EC 2.7.2.3), encoded by WP_009597248.1 or WP_009598440.1.
- D-glyceraldehyde 3-phosphate + NAD+ + phosphate ⇌ 3-phospho-D-glyceroyl-phosphate + NADH + H+ in the system. glyceraldehyde-3-phosphate dehydrogenase;NAD-dependent glyceraldehyde-3-phosphate dehydrogenase;NAD+-dependent glyceraldehyde-3-phosphate dehydrogenase;glyceraldehyde 3-phosphate dehydrogenase (EC 1.2.1.12), encoded by WP_009597885.1.
- beta-D-fructose 1,6-bisphosphate ⇌ glycerone phosphate + D-glyceraldehyde 3-phosphate in the system. fructose-bisphosphate aldolase;fructose-1,6-bisphosphate aldolase;D-fructose-1,6-bisphosphate D-glyceraldehyde-3-phosphate-lyase (glycerone-phosphate-forming);fructose bisphosphate aldolase;D-fructose 1,6-bisphosphate aldolase (EC 4.1.2.13), encoded by WP_009598180.1.
- D-glyceraldehyde 3-phosphate ⇌ glycerone phosphate in the system. triose phosphate isomerase;D-glyceraldehyde-3-phosphate aldose-ketose-isomerase;triosephosphate isomerase;triose-phosphate isomerase (EC 5.3.1.1), encoded by WP_009597248.1.
- 2-phospho-D-glycerate ⇌ phosphoenolpyruvate + H2O in the system. enolase;phosphoglycerate enolase;phosphopyruvate hydratase (EC 4.2.1.11), encoded by WP_009597099.1.
- ATP + hydrogencarbonate + pyruvate → ADP + oxaloacetate + H+ + phosphate in the system. pyruvate carboxylase (EC 6.4.1.1), encoded by WP_009599020.1.
- D-glucose-6-phosphate ⇌ beta-D-fructofuranose 6-phosphate in the system. phosphohexose isomerase;phosphoglucose isomerase;glucose-6-phosphate isomerase;Glucose-6-phosphate isomerase;glucose 6-phosphate isomerase (EC 5.3.1.9), encoded by WP_009596512.1.

Subsystem: gluconeogenesis III